# Biosynthesis of secondary metabolites - Campylobacter vulpis (part 1 of 2)
KEGG pathway cvu01110
Organism: Campylobacter vulpis (Prokaryotes > Bacteria > Campylobacterota > Campylobacter)
The steps and any description are KEGG's general ones. This genome's genes are matched to them by orthology.
Only part of this genome's gene assignments is listed here.
Class: Pathway map

[Histidine biosynthesis, PRPP => histidine (module M00026, complete in this genome)]
Step 1: 5-Phospho-alpha-D-ribose 1-diphosphate <=> 1-(5-Phospho-D-ribosyl)-ATP. 1-(5-Phospho-D-ribosyl)-ATP + Diphosphate <=> ATP + 5-Phospho-alpha-D-ribose 1-diphosphate (R01071, EC 2.4.2.17). Catalysed by ATP phosphoribosyltransferase: hisG(L) (CVULP_1472).
Step 2: 1-(5-Phospho-D-ribosyl)-ATP <=> Phosphoribosyl-AMP. 1-(5-Phospho-D-ribosyl)-ATP + H2O <=> Phosphoribosyl-AMP + Diphosphate (R04035, EC 3.6.1.31). Catalysed by phosphoribosyl-AMP cyclohydrolase / phosphoribosyl-ATP pyrophosphohydrolase: hisIE (CVULP_0246).
Step 3: Phosphoribosyl-AMP <=> 5-(5-Phospho-D-ribosylaminoformimino)-1-(5-phosphoribosyl)-imidazole-4-carboxamide. Phosphoribosyl-AMP + H2O <=> 5-(5-Phospho-D-ribosylaminoformimino)-1-(5-phosphoribosyl)-imidazole-4-carboxamide (R04037, EC 3.5.4.19). Catalysed by phosphoribosyl-AMP cyclohydrolase / phosphoribosyl-ATP pyrophosphohydrolase: hisIE.
Step 4: 5-(5-Phospho-D-ribosylaminoformimino)-1-(5-phosphoribosyl)-imidazole-4-carboxamide <=> N-(5'-Phospho-D-1'-ribulosylformimino)-5-amino-1-(5''-phospho-D-ribosyl)-4-imidazolecarboxamide (R04640, EC 5.3.1.16). Catalysed by phosphoribosylformimino-5-aminoimidazole carboxamide ribotide isomerase: hisA (CVULP_0242).
Step 5: N-(5'-Phospho-D-1'-ribulosylformimino)-5-amino-1-(5''-phospho-D-ribosyl)-4-imidazolecarboxamide <=> D-erythro-1-(Imidazol-4-yl)glycerol 3-phosphate. N-(5'-Phospho-D-1'-ribulosylformimino)-5-amino-1-(5''-phospho-D-ribosyl)-4-imidazolecarboxamide + L-Glutamine <=> D-erythro-1-(Imidazol-4-yl)glycerol 3-phosphate + 1-(5'-Phosphoribosyl)-5-amino-4-imidazolecarboxamide + L-Glutamate (R04558, EC 4.3.2.10). Catalysed by imidazole glycerol-phosphate synthase subunit HisF: hisF (CVULP_0244); imidazole glycerol-phosphate synthase subunit HisH: hisH (CVULP_0241).
Step 6: D-erythro-1-(Imidazol-4-yl)glycerol 3-phosphate <=> 3-(Imidazol-4-yl)-2-oxopropyl phosphate. D-erythro-1-(Imidazol-4-yl)glycerol 3-phosphate <=> 3-(Imidazol-4-yl)-2-oxopropyl phosphate + H2O (R03457, EC 4.2.1.19). Catalysed by imidazoleglycerol-phosphate dehydratase / histidinol-phosphatase: hisBJ (CVULP_1470).
Step 7: 3-(Imidazol-4-yl)-2-oxopropyl phosphate <=> L-Histidinol phosphate. L-Histidinol phosphate + 2-Oxoglutarate <=> 3-(Imidazol-4-yl)-2-oxopropyl phosphate + L-Glutamate (R03243, EC 2.6.1.9). Catalysed by histidinol-phosphate aminotransferase: hisC (CVULP_0532).
Step 8: L-Histidinol phosphate <=> L-Histidinol. L-Histidinol phosphate + H2O <=> L-Histidinol + Orthophosphate (R03013, EC 3.1.3.15). Catalysed by imidazoleglycerol-phosphate dehydratase / histidinol-phosphatase: hisBJ.
Step 9: L-Histidinol <=> L-Histidinal. L-Histidinol + NAD+ <=> L-Histidinal + NADH + H+ (R03012, EC 1.1.1.23). Catalysed by histidinol dehydrogenase: hisD (CVULP_1471).
Step 10: L-Histidinal <=> L-Histidine. L-Histidinal + H2O + NAD+ <=> L-Histidine + NADH + H+ (R01163, EC 1.1.1.23). Catalysed by histidinol dehydrogenase: hisD.

[Heme biosynthesis, plants and bacteria, glutamate => heme (module M00121, complete in this genome)]
Step 1: L-Glutamate <=> L-Glutamyl-tRNA(Glu). tRNA(Glu) + L-Glutamate + ATP <=> L-Glutamyl-tRNA(Glu) + Diphosphate + AMP (R05578, EC 6.1.1.17). Catalysed by glutamyl-tRNA synthetase: gltX1 (CVULP_0857), gltX2 (CVULP_1379).
Step 2: L-Glutamyl-tRNA(Glu) <=> (S)-4-Amino-5-oxopentanoate. L-Glutamyl-tRNA(Glu) + NADPH + H+ <=> (S)-4-Amino-5-oxopentanoate + tRNA(Glu) + NADP+ (R04109, EC 1.2.1.70). Catalysed by glutamyl-tRNA reductase: hemA (CVULP_1209).
Step 3: (S)-4-Amino-5-oxopentanoate <=> 5-Aminolevulinate. 5-Aminolevulinate <=> (S)-4-Amino-5-oxopentanoate (R02272, EC 5.4.3.8). Catalysed by glutamate-1-semialdehyde 2,1-aminomutase: hemL (CVULP_0497).
Step 4: 5-Aminolevulinate <=> Porphobilinogen. 2 5-Aminolevulinate <=> Porphobilinogen + 2 H2O (R00036, EC 4.2.1.24). Catalysed by porphobilinogen synthase: hemB (CVULP_1339).
Step 5: Porphobilinogen <=> Hydroxymethylbilane. 4 Porphobilinogen + H2O <=> Hydroxymethylbilane + 4 Ammonia (R00084, EC 2.5.1.61). Catalysed by hydroxymethylbilane synthase: hemC (CVULP_1218).
Step 6: Hydroxymethylbilane <=> Uroporphyrinogen III. Hydroxymethylbilane <=> Uroporphyrinogen III + H2O (R03165, EC 4.2.1.75). Catalysed by uroporphyrinogen-III synthase: hemD (CVULP_1115).
Step 7: Uroporphyrinogen III <=> Coproporphyrinogen III. Uroporphyrinogen III <=> Coproporphyrinogen III + 4 CO2 (R03197, EC 4.1.1.37). Catalysed by uroporphyrinogen decarboxylase: hemE (CVULP_1117).
Step 8: Coproporphyrinogen III <=> Protoporphyrinogen IX. Coproporphyrinogen III + 2 S-Adenosyl-L-methionine <=> Protoporphyrinogen IX + 2 CO2 + 2 L-Methionine + 2 5'-Deoxyadenosine (R06895, EC 1.3.98.3). Catalysed by oxygen-independent coproporphyrinogen III oxidase: hemN3 (CVULP_1342).
Step 9: Protoporphyrinogen IX => Protoporphyrin. Reaction R03222 or R09489 or R12605.
Step 10: Protoporphyrin <=> Heme. Reaction R00310.

[Shikimate pathway, phosphoenolpyruvate + erythrose-4P => chorismate (module M00022, complete in this genome)]
Step 1: Phosphoenolpyruvate + D-Erythrose 4-phosphate <=> 2-Dehydro-3-deoxy-D-arabino-heptonate 7-phosphate. Phosphoenolpyruvate + D-Erythrose 4-phosphate + H2O <=> 2-Dehydro-3-deoxy-D-arabino-heptonate 7-phosphate + Orthophosphate (R01826, EC 2.5.1.54). Catalysed by 3-deoxy-7-phosphoheptulonate synthase: aroG (CVULP_0688).
Step 2: 2-Dehydro-3-deoxy-D-arabino-heptonate 7-phosphate <=> 3-Dehydroquinate. 2-Dehydro-3-deoxy-D-arabino-heptonate 7-phosphate <=> 3-Dehydroquinate + Orthophosphate (R03083, EC 4.2.3.4). Catalysed by 3-dehydroquinate synthase: aroB (CVULP_1109).
Step 3: 3-Dehydroquinate <=> 3-Dehydroshikimate. 3-Dehydroquinate <=> 3-Dehydroshikimate + H2O (R03084, EC 4.2.1.10). Catalysed by 3-dehydroquinate dehydratase II: aroD (CVULP_1037).
Step 4: 3-Dehydroshikimate <=> Shikimate. Shikimate + NADP+ <=> 3-Dehydroshikimate + NADPH + H+ (R02413, EC 1.1.1.25). Catalysed by shikimate dehydrogenase: aroE (CVULP_0582).
Step 5: Shikimate <=> Shikimate 3-phosphate. ATP + Shikimate <=> ADP + Shikimate 3-phosphate (R02412, EC 2.7.1.71). Catalysed by shikimate kinase: aroK (CVULP_1390).
Step 6: Shikimate 3-phosphate <=> 5-O-(1-Carboxyvinyl)-3-phosphoshikimate. Phosphoenolpyruvate + Shikimate 3-phosphate <=> Orthophosphate + 5-O-(1-Carboxyvinyl)-3-phosphoshikimate (R03460, EC 2.5.1.19). Catalysed by 3-phosphoshikimate 1-carboxyvinyltransferase: aroA (CVULP_0651).
Step 7: 5-O-(1-Carboxyvinyl)-3-phosphoshikimate <=> Chorismate. 5-O-(1-Carboxyvinyl)-3-phosphoshikimate <=> Chorismate + Orthophosphate (R01714, EC 4.2.3.5). Catalysed by chorismate synthase: aroC (CVULP_1325).

[Tryptophan biosynthesis, chorismate => tryptophan (module M00023, complete in this genome)]
Step 1: Chorismate <=> Anthranilate. Chorismate + Ammonia <=> Anthranilate + Pyruvate + H2O (R00985, EC 4.1.3.27). Catalysed by anthranilate synthase component I: trpE (CVULP_0955); anthranilate synthase/phosphoribosyltransferase: trpDG (CVULP_0956). Alternatively: Chorismate + L-Glutamine <=> Anthranilate + Pyruvate + L-Glutamate (R00986, EC 4.1.3.27). Catalysed by anthranilate synthase component I: trpE; anthranilate synthase/phosphoribosyltransferase: trpDG.
Step 2: Anthranilate <=> N-(5-Phospho-D-ribosyl)anthranilate. N-(5-Phospho-D-ribosyl)anthranilate + Diphosphate <=> Anthranilate + 5-Phospho-alpha-D-ribose 1-diphosphate (R01073, EC 2.4.2.18). Catalysed by anthranilate synthase/phosphoribosyltransferase: trpDG.
Step 3: N-(5-Phospho-D-ribosyl)anthranilate <=> 1-(2-Carboxyphenylamino)-1-deoxy-D-ribulose 5-phosphate (R03509, EC 5.3.1.24). Catalysed by phosphoribosylanthranilate isomerase: trpF (CVULP_0957).
Step 4: 1-(2-Carboxyphenylamino)-1-deoxy-D-ribulose 5-phosphate <=> Indoleglycerol phosphate. 1-(2-Carboxyphenylamino)-1-deoxy-D-ribulose 5-phosphate <=> Indoleglycerol phosphate + CO2 + H2O (R03508, EC 4.1.1.48). Catalysed by indole-3-glycerol phosphate synthase: trpC (CVULP_0410).
Step 5: Indoleglycerol phosphate <=> L-Tryptophan. L-Serine + Indoleglycerol phosphate <=> L-Tryptophan + D-Glyceraldehyde 3-phosphate + H2O (R02722, EC 4.2.1.20). Catalysed by tryptophan synthase alpha chain: trpA (CVULP_0959); tryptophan synthase beta chain: trpB (CVULP_0958).

[Threonine biosynthesis, aspartate => homoserine => threonine (module M00018, complete in this genome)]
Step 1: L-Aspartate <=> 4-Phospho-L-aspartate. ATP + L-Aspartate <=> ADP + 4-Phospho-L-aspartate (R00480, EC 2.7.2.4). Catalysed by aspartate kinase: lysC (CVULP_1090).
Step 2: 4-Phospho-L-aspartate <=> L-Aspartate 4-semialdehyde. L-Aspartate 4-semialdehyde + Orthophosphate + NADP+ <=> 4-Phospho-L-aspartate + NADPH + H+ (R02291, EC 1.2.1.11). Catalysed by aspartate-semialdehyde dehydrogenase: asd (CVULP_1196).
Step 3: L-Aspartate 4-semialdehyde <=> L-Homoserine. L-Homoserine + NAD+ <=> L-Aspartate 4-semialdehyde + NADH + H+ (R01773, EC 1.1.1.3). Catalysed by homoserine dehydrogenase: hom (CVULP_1273). Alternatively: L-Homoserine + NADP+ <=> L-Aspartate 4-semialdehyde + NADPH + H+ (R01775, EC 1.1.1.3). Catalysed by homoserine dehydrogenase: hom.
Step 4: L-Homoserine <=> O-Phospho-L-homoserine. ATP + L-Homoserine <=> ADP + O-Phospho-L-homoserine (R01771, EC 2.7.1.39). Catalysed by homoserine kinase: thrB (CVULP_0258).
Step 5: O-Phospho-L-homoserine <=> L-Threonine. O-Phospho-L-homoserine + H2O <=> L-Threonine + Orthophosphate (R01466, EC 4.2.3.1). Catalysed by threonine synthase: thrC (CVULP_1176).

[Riboflavin biosynthesis, plants and bacteria, GTP => riboflavin/FMN/FAD (module M00125, partly present)]
Step 1: GTP <=> 2,5-Diamino-6-(5-phospho-D-ribosylamino)pyrimidin-4(3H)-one. GTP + 4 H2O <=> Formate + 2,5-Diamino-6-(5-phospho-D-ribosylamino)pyrimidin-4(3H)-one + 2 Orthophosphate (R00425, EC 3.5.4.25). Catalysed by GTP cyclohydrolase II: ribA (CVULP_1338); 3,4-dihydroxy 2-butanone 4-phosphate synthase / GTP cyclohydrolase II: ribAB (CVULP_1258).
Step 2: 2,5-Diamino-6-(5-phospho-D-ribosylamino)pyrimidin-4(3H)-one <=> 5-Amino-6-(5'-phosphoribosylamino)uracil. 2,5-Diamino-6-(5-phospho-D-ribosylamino)pyrimidin-4(3H)-one + H2O <=> 5-Amino-6-(5'-phosphoribosylamino)uracil + Ammonia (R03459, EC 3.5.4.26). Catalysed by diaminohydroxyphosphoribosylaminopyrimidine deaminase / 5-amino-6-(5-phosphoribosylamino)uracil reductase: ribD (CVULP_1539).
Step 3: 5-Amino-6-(5'-phosphoribosylamino)uracil <=> 5-Amino-6-(5'-phospho-D-ribitylamino)uracil. 5-Amino-6-(5'-phospho-D-ribitylamino)uracil + NADP+ <=> 5-Amino-6-(5'-phosphoribosylamino)uracil + NADPH + H+ (R03458, EC 1.1.1.193). Catalysed by diaminohydroxyphosphoribosylaminopyrimidine deaminase / 5-amino-6-(5-phosphoribosylamino)uracil reductase: ribD.
Step 4: 5-Amino-6-(5'-phospho-D-ribitylamino)uracil <=> 5-Amino-6-(1-D-ribitylamino)uracil. Reaction R07280.
Step 5: New starting compound: D-Ribulose 5-phosphate <=> L-3,4-Dihydroxybutan-2-one 4-phosphate. D-Ribulose 5-phosphate <=> L-3,4-Dihydroxybutan-2-one 4-phosphate + Formate (R07281, EC 4.1.99.12). Catalysed by 3,4-dihydroxy 2-butanone 4-phosphate synthase / GTP cyclohydrolase II: ribAB.
Step 6: 5-Amino-6-(1-D-ribitylamino)uracil + L-3,4-Dihydroxybutan-2-one 4-phosphate <=> 6,7-Dimethyl-8-(D-ribityl)lumazine. 5-Amino-6-(1-D-ribitylamino)uracil + L-3,4-Dihydroxybutan-2-one 4-phosphate <=> 6,7-Dimethyl-8-(D-ribityl)lumazine + 2 H2O + Orthophosphate (R04457, EC 2.5.1.78). Catalysed by 6,7-dimethyl-8-ribityllumazine synthase: ribH (CVULP_0170).
Step 7: 6,7-Dimethyl-8-(D-ribityl)lumazine <=> Riboflavin. 2 6,7-Dimethyl-8-(D-ribityl)lumazine <=> Riboflavin + 5-Amino-6-(1-D-ribitylamino)uracil (R00066, EC 2.5.1.9). Catalysed by riboflavin synthase: ribE (CVULP_0666).
Step 8: Riboflavin <=> FMN. ATP + Riboflavin <=> ADP + FMN (R00549, EC 2.7.1.26). Catalysed by riboflavin kinase / FMN adenylyltransferase: ribF (CVULP_1084).
Step 9: FMN <=> FAD. ATP + FMN <=> Diphosphate + FAD (R00161, EC 2.7.7.2). Catalysed by riboflavin kinase / FMN adenylyltransferase: ribF.

[C5 isoprenoid biosynthesis, non-mevalonate pathway (module M00096, partly present)]
Step 1: D-Glyceraldehyde 3-phosphate + Pyruvate <=> 1-Deoxy-D-xylulose 5-phosphate. Pyruvate + D-Glyceraldehyde 3-phosphate <=> 1-Deoxy-D-xylulose 5-phosphate + CO2 (R05636, EC 2.2.1.7). Catalysed by 1-deoxy-D-xylulose-5-phosphate synthase: dxs (CVULP_0536).
Step 2: 1-Deoxy-D-xylulose 5-phosphate <=> 2-C-Methyl-D-erythritol 4-phosphate. 2-C-Methyl-D-erythritol 4-phosphate + NADP+ <=> 1-Deoxy-D-xylulose 5-phosphate + NADPH + H+ (R05688, EC 1.1.1.267). Catalysed by 1-deoxy-D-xylulose-5-phosphate reductoisomerase: dxr (CVULP_0626).
Step 3: 2-C-Methyl-D-erythritol 4-phosphate <=> 4-(Cytidine 5'-diphospho)-2-C-methyl-D-erythritol. 2-C-Methyl-D-erythritol 4-phosphate + CTP <=> 4-(Cytidine 5'-diphospho)-2-C-methyl-D-erythritol + Diphosphate (R05633, EC 2.7.7.60). Catalysed by 2-C-methyl-D-erythritol 4-phosphate cytidylyltransferase / 2-C-methyl-D-erythritol 2,4-cyclodiphosphate synthase: ispDF (CVULP_1314).
Step 4: 4-(Cytidine 5'-diphospho)-2-C-methyl-D-erythritol <=> 2-Phospho-4-(cytidine 5'-diphospho)-2-C-methyl-D-erythritol. 4-(Cytidine 5'-diphospho)-2-C-methyl-D-erythritol + ATP <=> 2-Phospho-4-(cytidine 5'-diphospho)-2-C-methyl-D-erythritol + ADP (R05634, EC 2.7.1.148). Catalysed by 4-diphosphocytidyl-2-C-methyl-D-erythritol kinase: ispE (CVULP_0706).
Step 5: 2-Phospho-4-(cytidine 5'-diphospho)-2-C-methyl-D-erythritol <=> 2-C-Methyl-D-erythritol 2,4-cyclodiphosphate. 2-Phospho-4-(cytidine 5'-diphospho)-2-C-methyl-D-erythritol <=> 2-C-Methyl-D-erythritol 2,4-cyclodiphosphate + CMP (R05637, EC 4.6.1.12). Catalysed by 2-C-methyl-D-erythritol 4-phosphate cytidylyltransferase / 2-C-methyl-D-erythritol 2,4-cyclodiphosphate synthase: ispDF.
Step 6: 2-C-Methyl-D-erythritol 2,4-cyclodiphosphate <=> 1-Hydroxy-2-methyl-2-butenyl 4-diphosphate. 2-C-Methyl-D-erythritol 2,4-cyclodiphosphate + 2 Reduced ferredoxin <=> 1-Hydroxy-2-methyl-2-butenyl 4-diphosphate + H2O + 2 Oxidized ferredoxin (R08689, EC 1.17.7.1). Catalysed by (E)-4-hydroxy-3-methylbut-2-enyl-diphosphate synthase: ispG (CVULP_0554). Alternatively: 1-Hydroxy-2-methyl-2-butenyl 4-diphosphate + H2O + Oxidized flavodoxin <=> 2-C-Methyl-D-erythritol 2,4-cyclodiphosphate + Reduced flavodoxin (R10859, EC 1.17.7.3). Catalysed by (E)-4-hydroxy-3-methylbut-2-enyl-diphosphate synthase: ispG.
Step 7: 1-Hydroxy-2-methyl-2-butenyl 4-diphosphate <=> Isopentenyl diphosphate. 1-Hydroxy-2-methyl-2-butenyl 4-diphosphate + 2 Reduced ferredoxin + 2 H+ <=> Isopentenyl diphosphate + 2 Oxidized ferredoxin + H2O (R05884, EC 1.17.7.4). Catalysed by 4-hydroxy-3-methylbut-2-en-1-yl diphosphate reductase: ispH (CVULP_0650).
Step 8: Isopentenyl diphosphate <=> Dimethylallyl diphosphate. Reaction R01123.

[Lysine biosynthesis, DAP aminotransferase pathway, aspartate => lysine (module M00527, partly present)]
Step 1: L-Aspartate <=> 4-Phospho-L-aspartate. Reaction R00480 (lysC), as in step 1 of module M00018.
Step 2: 4-Phospho-L-aspartate <=> L-Aspartate 4-semialdehyde. Reaction R02291 (asd), as in step 2 of module M00018.
Step 3: L-Aspartate 4-semialdehyde <=> (2S,4S)-4-Hydroxy-2,3,4,5-tetrahydrodipicolinate. L-Aspartate 4-semialdehyde + Pyruvate <=> (2S,4S)-4-Hydroxy-2,3,4,5-tetrahydrodipicolinate + H2O (R10147, EC 4.3.3.7). Catalysed by 4-hydroxy-tetrahydrodipicolinate synthase: ctsP (CVULP_0148), dapA (CVULP_0466).
Step 4: (2S,4S)-4-Hydroxy-2,3,4,5-tetrahydrodipicolinate <=> 2,3,4,5-Tetrahydrodipicolinate. 2,3,4,5-Tetrahydrodipicolinate + NAD+ + H2O <=> (2S,4S)-4-Hydroxy-2,3,4,5-tetrahydrodipicolinate + NADH + H+ (R04198, EC 1.17.1.8). Catalysed by 4-hydroxy-tetrahydrodipicolinate reductase: dapB (CVULP_0284). Alternatively: 2,3,4,5-Tetrahydrodipicolinate + NADP+ + H2O <=> (2S,4S)-4-Hydroxy-2,3,4,5-tetrahydrodipicolinate + NADPH + H+ (R04199, EC 1.17.1.8). Catalysed by 4-hydroxy-tetrahydrodipicolinate reductase: dapB.
Step 5: 2,3,4,5-Tetrahydrodipicolinate <=> LL-2,6-Diaminoheptanedioate. Reaction R07613.
Step 6: LL-2,6-Diaminoheptanedioate <=> meso-2,6-Diaminoheptanedioate (R02735, EC 5.1.1.7). Catalysed by diaminopimelate epimerase: dapF (CVULP_0198).
Step 7: meso-2,6-Diaminoheptanedioate <=> L-Lysine. meso-2,6-Diaminoheptanedioate <=> L-Lysine + CO2 (R00451, EC 4.1.1.20). Catalysed by diaminopimelate decarboxylase: lysA (CVULP_1131).

[Valine/isoleucine biosynthesis, pyruvate => valine / 2-oxobutanoate => isoleucine (module M00019, partly present)]
Step 1: Pyruvate <=> (S)-2-Acetolactate. Reaction R00226.
Step 2: (S)-2-Acetolactate <=> 3-Hydroxy-3-methyl-2-oxobutanoic acid (R05071, EC 1.1.1.86). Catalysed by ketol-acid reductoisomerase: ilvC (CVULP_0886).
Step 3: 3-Hydroxy-3-methyl-2-oxobutanoic acid <=> (R)-2,3-Dihydroxy-3-methylbutanoate. (R)-2,3-Dihydroxy-3-methylbutanoate + NADP+ <=> 3-Hydroxy-3-methyl-2-oxobutanoic acid + NADPH + H+ (R04440, EC 1.1.1.86). Catalysed by ketol-acid reductoisomerase: ilvC.
* Alternative to steps 2-3: (S)-2-Acetolactate => (R)-2,3-Dihydroxy-3-methylbutanoate. (R)-2,3-Dihydroxy-3-methylbutanoate + NADP+ <=> (S)-2-Acetolactate + NADPH + H+ (R04439, EC 1.1.1.86). Catalysed by ketol-acid reductoisomerase: ilvC.
Step 4: (R)-2,3-Dihydroxy-3-methylbutanoate <=> 3-Methyl-2-oxobutanoic acid. Reaction R04441.
Step 5: 3-Methyl-2-oxobutanoic acid <=> L-Valine. L-Valine + 2-Oxoglutarate <=> 3-Methyl-2-oxobutanoic acid + L-Glutamate (R01214, EC 2.6.1.42). Catalysed by branched-chain amino acid aminotransferase: ilvE (CVULP_0204).
Step 6: New starting compound: 2-Oxobutanoate <=> (S)-2-Aceto-2-hydroxybutanoate. Reaction R08648.
Step 7: (S)-2-Aceto-2-hydroxybutanoate <=> (R)-3-Hydroxy-3-methyl-2-oxopentanoate (R05069, EC 1.1.1.86). Catalysed by ketol-acid reductoisomerase: ilvC.
Step 8: (R)-3-Hydroxy-3-methyl-2-oxopentanoate <=> (R)-2,3-Dihydroxy-3-methylpentanoate. (R)-2,3-Dihydroxy-3-methylpentanoate + NADP+ <=> (R)-3-Hydroxy-3-methyl-2-oxopentanoate + NADPH + H+ (R05068, EC 1.1.1.86). Catalysed by ketol-acid reductoisomerase: ilvC.
Step 9: (R)-2,3-Dihydroxy-3-methylpentanoate <=> (S)-3-Methyl-2-oxopentanoic acid. Reaction R05070.
Step 10: (S)-3-Methyl-2-oxopentanoic acid <=> L-Isoleucine. L-Isoleucine + 2-Oxoglutarate <=> (S)-3-Methyl-2-oxopentanoic acid + L-Glutamate (R02199, EC 2.6.1.42). Catalysed by branched-chain amino acid aminotransferase: ilvE.

[Ornithine-ammonia cycle (module M00978, partly present)]
Step 1: Ammonia <=> L-Glutamine. ATP + L-Glutamate + Ammonia <=> ADP + Orthophosphate + L-Glutamine (R00253, EC 6.3.1.2). Catalysed by glutamine synthetase: glnA (CVULP_0672).
Step 2: L-Glutamine <=> Carbamoyl phosphate. 2 ATP + L-Glutamine + HCO3- + H2O <=> 2 ADP + Orthophosphate + L-Glutamate + Carbamoyl phosphate (R00575, EC 6.3.5.5). Catalysed by carbamoyl-phosphate synthase large subunit: carB (CVULP_1459); carbamoyl-phosphate synthase small subunit: carA (CVULP_0110).
Step 3: Carbamoyl phosphate <=> L-Citrulline. Carbamoyl phosphate + L-Ornithine <=> Orthophosphate + L-Citrulline (R01398, EC 2.1.3.3). Catalysed by ornithine carbamoyltransferase: argF (CVULP_1340).
Step 4: L-Citrulline <=> N-(L-Arginino)succinate. ATP + L-Citrulline + L-Aspartate <=> AMP + Diphosphate + N-(L-Arginino)succinate (R01954, EC 6.3.4.5). Catalysed by argininosuccinate synthase: argG (CVULP_0754).
Step 5: N-(L-Arginino)succinate <=> L-Arginine. N-(L-Arginino)succinate <=> Fumarate + L-Arginine (R01086, EC 4.3.2.1). Catalysed by argininosuccinate lyase: argH (CVULP_1154).
Step 6: L-Arginine <=> CO2 + Ammonia. Reaction R13308.

[Glyoxylate cycle (module M00012, partly present)]
Step 1: Acetyl-CoA + Oxaloacetate <=> Citrate. Citrate + CoA <=> Acetyl-CoA + H2O + Oxaloacetate (R00351, EC 2.3.3.1). Catalysed by citrate synthase: gltA (CVULP_1595).
Step 2: Citrate <=> cis-Aconitate. Citrate <=> cis-Aconitate + H2O (R01325, EC 4.2.1.3). Catalysed by aconitate hydratase 2 / 2-methylisocitrate dehydratase: acnB (CVULP_0866).
Step 3: cis-Aconitate <=> Isocitrate. Isocitrate <=> cis-Aconitate + H2O (R01900, EC 4.2.1.3). Catalysed by aconitate hydratase 2 / 2-methylisocitrate dehydratase: acnB.
Step 4: Isocitrate <=> Glyoxylate. Reaction R00479.
Step 5: Acetyl-CoA + Glyoxylate => (S)-Malate. Reaction R00472 or R00473 then R10612.
Step 6: (S)-Malate <=> Oxaloacetate. (S)-Malate + NAD+ <=> Oxaloacetate + NADH + H+ (R00342, EC 1.1.1.37). Catalysed by malate dehydrogenase: mdh (CVULP_0853).

[Pantothenate biosynthesis, valine/L-aspartate => pantothenate (module M00119, partly present)]
Step 1: L-Valine <=> 3-Methyl-2-oxobutanoic acid. Reaction R01214 (ilvE), as in step 5 of module M00019.
Step 2: 3-Methyl-2-oxobutanoic acid <=> 2-Dehydropantoate. 5,10-Methylenetetrahydrofolate + 3-Methyl-2-oxobutanoic acid + H2O <=> Tetrahydrofolate + 2-Dehydropantoate (R01226, EC 2.1.2.11). Catalysed by 3-methyl-2-oxobutanoate hydroxymethyltransferase: panB (CVULP_0743).
Step 3: 2-Dehydropantoate <=> (R)-Pantoate. Reaction R02472.
Step 4: New starting compound: L-Aspartate <=> beta-Alanine. L-Aspartate <=> beta-Alanine + CO2 (R00489, EC 4.1.1.11). Catalysed by aspartate 1-decarboxylase: panD (CVULP_1100).
Step 5: (R)-Pantoate + beta-Alanine <=> Pantothenate. ATP + (R)-Pantoate + beta-Alanine <=> AMP + Diphosphate + Pantothenate (R02473, EC 6.3.2.1). Catalysed by pantoate--beta-alanine ligase: panC (CVULP_0742).

[C10-C20 isoprenoid biosynthesis, bacteria (module M00364, partly present)]
Step 1: Dimethylallyl diphosphate + Isopentenyl diphosphate <=> Geranyl diphosphate. Dimethylallyl diphosphate + Isopentenyl diphosphate <=> Diphosphate + Geranyl diphosphate (R01658, EC 2.5.1.1). Catalysed by geranylgeranyl diphosphate synthase, type II: ispA (CVULP_0270).
Step 2: Geranyl diphosphate + Isopentenyl diphosphate <=> trans,trans-Farnesyl diphosphate. Geranyl diphosphate + Isopentenyl diphosphate <=> Diphosphate + trans,trans-Farnesyl diphosphate (R02003, EC 2.5.1.10). Catalysed by geranylgeranyl diphosphate synthase, type II: ispA.
Step 3: trans,trans-Farnesyl diphosphate + Isopentenyl diphosphate <=> Geranylgeranyl diphosphate. trans,trans-Farnesyl diphosphate + Isopentenyl diphosphate <=> Diphosphate + Geranylgeranyl diphosphate (R02061, EC 2.5.1.29). Catalysed by geranylgeranyl diphosphate synthase, type II: ispA.

[Further reactions]
* Acetyl-CoA <=> Acetoacetyl-CoA. 2 Acetyl-CoA <=> CoA + Acetoacetyl-CoA (R00238, EC 2.3.1.9). Catalysed by acetyl-CoA C-acetyltransferase: CVULP_0568.
* trans-Anhydromevalonate 5-phosphate <=> Isopentenyl phosphate. trans-Anhydromevalonate 5-phosphate <=> Isopentenyl phosphate + CO2 (R12895, EC 4.1.1.126). Catalysed by flavin prenyltransferase: ubiX (CVULP_0387).
* Glycolate + Oxygen <=> Glyoxylate + Hydrogen peroxide (R00475, EC 1.1.3.15). Catalysed by glycolate dehydrogenase FAD-linked subunit: CVULP_0279.
* Glycine <=> L-Serine. 5,10-Methylenetetrahydrofolate + Glycine + H2O <=> Tetrahydrofolate + L-Serine (R00945, EC 2.1.2.1). Catalysed by glycine hydroxymethyltransferase: glyA (CVULP_0585).
* Demethylmenaquinol <=> Menaquinol. Demethylmenaquinol + S-Adenosyl-L-methionine <=> Menaquinol + S-Adenosyl-L-homocysteine (R09736, EC 2.1.1.163). Catalysed by demethylmenaquinone methyltransferase / 2-methoxy-6-polyprenyl-1,4-benzoquinol methylase: ubiE (CVULP_0539).
* 4-Hydroxybenzoate + all-trans-Polyprenyl diphosphate <=> 4-Hydroxy-3-polyprenylbenzoate. all-trans-Polyprenyl diphosphate + 4-Hydroxybenzoate <=> 4-Hydroxy-3-polyprenylbenzoate + Diphosphate (R05000, EC 2.5.1.39). Catalysed by 4-hydroxybenzoate polyprenyltransferase: ubiA (CVULP_1288).
* 4-Hydroxy-3-polyprenylbenzoate <=> 2-Polyprenylphenol. 2-Polyprenylphenol + CO2 <=> 4-Hydroxy-3-polyprenylbenzoate (R04985, EC 4.1.1.98). Catalysed by 4-hydroxy-3-polyprenylbenzoate decarboxylase: menA (CVULP_1219); flavin prenyltransferase: ubiX.
* 2-Methoxy-6-all-trans-polyprenyl-1,4-benzoquinol <=> 5-Methoxy-2-methyl-3-(all-trans-polyprenyl)benzene-1,4-diol. S-Adenosyl-L-methionine + 2-Methoxy-6-all-trans-polyprenyl-1,4-benzoquinol <=> S-Adenosyl-L-homocysteine + 5-Methoxy-2-methyl-3-(all-trans-polyprenyl)benzene-1,4-diol (R09737, EC 2.1.1.201). Catalysed by demethylmenaquinone methyltransferase / 2-methoxy-6-polyprenyl-1,4-benzoquinol methylase: ubiE.
* Anthraniloyl-CoA <=> 2-Methylquinolin-4-ol. Anthraniloyl-CoA + 2 Malonyl-CoA <=> 2-Methylquinolin-4-ol + 3 CO2 + 3 CoA (R12049, EC 2.3.1.-). Catalysed by acyl carrier protein: acpP2 (CVULP_0661).
